Cardiolipin Biosynthesis CL(15:0/15:0/18:0/20:1(11Z)) (SMP0010594, PW011452)

Organism: Saccharomyces cerevisiae
Category: Metabolite Pathway / Metabolic

Summary
The biosynthesis of cardiolipin (CL) begins in the endoplasmic reticulum. Glycerone phosphate interacts with an NADPH resulting in the release of NADP and glycerol 3-phosphate. Glycerol 3-phosphate reacts with glycerol-3-phosphate O-acyltransferase resulting in the release of 1-acyl-sn-glycerol 3-phosphate (lysophosphatidic acid or LysoPA). The resulting compound reacts with an acyl-CoA via lysophosphatidate acyltransferase, resulting in the release of a phosphatidic acid (PA or 1,2-diacyl-sn-glycerol 3-phosphate). Phosphatidic acid is transported to the mitochondrial outer membrane. Once in, it gets transported into the mitochondrial inner membrane. The phosphatidic acid reacts with cytidine triphosphate through a phosphatidate cytidyltransferase resulting in the release of a CDP-diacylglycerol (CDP-DG). The resulting compound reacts with a glycerol 3-phosphate through a CDP-diacylglycerol-glycerol-3-phosphate 3-phosphatidyltransferase resulting in the release of cytidine monophosphate and phosphatidylglycerophosphate (PGP). PGP reacts with phosphatidylglycerophosphatase GEP4 resulting in the release of phosphatidylglycerol (PG). PG reacts with a CDP-DG through a cardiolipin synthase resulting in the release of CL and cytidine monophosphate. Cardiolipin remodelling begins with the removal of an acyl chain to form 1-monolysocardiolipin (1-MLCL) via the lipase Cld1p. This is followed by the enzyme Taz1p transferring an acyl chain from a phospholipid (e.g. phosphatidylcholine) to reform cardiolipin.

Proteins
Glycerol-3-phosphate O-acyltransferase 2 (GPT2, P36148); Glycerol-3-phosphate O-acyltransferase 1 (SCT1, P32784); acyl-CoA:lyso-phospholipid acyltransferase (ALE1, Q08548); Probable 1-acyl-sn-glycerol-3-phosphate acyltransferase (SLC1, P33333); Lipase 4 (TGL4, P36165); Lysophosphatidic acid:oleoyl-CoA acyltransferase 1 (LOA1, Q06508); Lipase 5 (TGL5, Q12043); CDP-diacylglycerol--glycerol-3-phosphate 3-phosphatidyltransferase (PGS1, P25578); Phosphatidate cytidylyltransferase, mitochondrial (TAM41, P53230); Phosphatidylglycerophosphatase GEP4, mitochondrial (GEP4, P38812); Protein UPS1, mitochondrial (UPS1, Q05776); Mitochondrial distribution and morphology protein 34 (MDM34, P53083); Phosphatidate cytidylyltransferase (CDS1, P38221); Mitochondrial distribution and morphology protein 35 (MDM35, O60200); Maintenance of mitochondrial morphology protein 1 (MMM1, P41800); Mitochondrial distribution and morphology protein 10 (MDM10, P18409); Mitochondrial distribution and morphology protein 12 (MDM12, Q92328); Cardiolipin synthase (CMP-forming) (CRD1, Q07560); lipase Cldp1 (CENPK1137D_3078, N1P9W4); transacylase Taz1p (CENPK1137D_1833, N1NWI7)

Metabolites
(2E)-Hexadecenoyl-CoA; 1-MLCL(0:0/15:0/15:0/18:0); 1-palmitoylglycerol 3-phosphate; 2-MLCL(15:0/15:0/18:0/0:0); CDP-DG(15:0/15:0); CDP-DG(18:0/20:1(11Z)); CL(15:0/15:0/18:0/20:1(11Z)); Coenzyme A; Cytidine monophosphate; Cytidine triphosphate; Glycerol 3-phosphate; Glycerone phosphate; Hydrogen Ion; NADP; NADPH; PA(15:0/15:0); PG(15:0/15:0); PGP(15:0/15:0); Palmityl-CoA; Phosphate; Pyrophosphate; Water

Reactions and transport
1. Hydrogen Ion + Glycerone phosphate + NADPH => NADP + Glycerol 3-phosphate
2. (2E)-Hexadecenoyl-CoA + Glycerol 3-phosphate => Coenzyme A + 1-palmitoylglycerol 3-phosphate; catalysed by Glycerol-3-phosphate O-acyltransferase (GPT2, SCT1)
3. Palmityl-CoA + 1-palmitoylglycerol 3-phosphate => Coenzyme A + PA(15:0/15:0); catalysed by oleoyl-CoA: lysophosphatidate acyltransferase (LOA1, ALE1, TGL4, SLC1, TGL5)
4. Transport: PA(15:0/15:0) [Mitochondrial Outer Membrane] => PA(15:0/15:0) [Inner Membrane]; transporter: Ups1/Mdm35p heterodimer (UPS1, MDM35)
5. Transport: PA(15:0/15:0) [Endoplasmic Reticulum] => PA(15:0/15:0) [Mitochondrial Outer Membrane]; transporter: ERMES COMPLEX (MMM1, MDM12, MDM10, MDM34)
6. Cytidine triphosphate + Hydrogen Ion + PA(15:0/15:0) => CDP-DG(15:0/15:0) + Pyrophosphate; catalysed by Phosphatidate cytidylyltransferase (CDS1, TAM41); EC 2.7.7.41
7. CDP-DG(15:0/15:0) + Glycerol 3-phosphate => Cytidine monophosphate + PGP(15:0/15:0) + Hydrogen Ion; catalysed by CDP-diacylglycerol--glycerol-3-phosphate 3-phosphatidyltransferase (PGS1); EC 2.7.8.5
8. Water + PGP(15:0/15:0) => PG(15:0/15:0) + Phosphate; catalysed by Phosphatidylglycerophosphatase GEP4, mitochondrial (GEP4); EC 3.1.3.27
9. PG(15:0/15:0) + CDP-DG(18:0/20:1(11Z)) => Cytidine monophosphate + Hydrogen Ion + CL(15:0/15:0/18:0/20:1(11Z)); catalysed by Cardiolipin synthase (CMP-forming) (CRD1); EC 2.7.8.41
10. CL(15:0/15:0/18:0/20:1(11Z)) => CL(15:0/15:0/18:0/20:1(11Z)) (the change is not specified)
11. CL(15:0/15:0/18:0/20:1(11Z)) => 1-MLCL(0:0/15:0/15:0/18:0); catalysed by lipase Cldp1 (CENPK1137D_3078)
12. 1-MLCL(0:0/15:0/15:0/18:0) => 2-MLCL(15:0/15:0/18:0/0:0)
13. 2-MLCL(15:0/15:0/18:0/0:0) => 2-MLCL(15:0/15:0/18:0/0:0) (the change is not specified)
14. 2-MLCL(15:0/15:0/18:0/0:0) => CL(15:0/15:0/18:0/20:1(11Z)); catalysed by transacylase Taz1p (CENPK1137D_1833)

References
PMID 8196651, PMID 7961476, PMID 15210723, PMID 7476212, PMID 8789261, PMID 9169874, PMID 11544256, PMID 8196765, PMID 24374639, PMID 7608137, PMID 1332308, PMID 8972579, PMID 8203164